Folate biosynthesis - Corynebacterium diphtheriae BH8
KEGG pathway cdb00790
Organism: Corynebacterium diphtheriae BH8 (Prokaryotes > Bacteria > Actinomycetota > Corynebacterium)
Genes are placed on KEGG's reference pathway by orthology. The organism may not use every step.
Class: Metabolism > Metabolism of cofactors and vitamins

[Tetrahydrofolate biosynthesis, GTP => THF (module M00126, partly present)]
(1) GTP => Formamidopyrimidine nucleoside triphosphate. GTP + H2O <=> Formamidopyrimidine nucleoside triphosphate (R00428, EC 3.5.4.16). Catalysed by GTP cyclohydrolase IA: folE (CDBH8_1967).
(2) Formamidopyrimidine nucleoside triphosphate => 2,5-Diaminopyrimidine nucleoside triphosphate. Formamidopyrimidine nucleoside triphosphate + H2O <=> 2,5-Diaminopyrimidine nucleoside triphosphate + Formate (R05046, EC 3.5.4.16). Catalysed by GTP cyclohydrolase IA: folE.
(3) 2,5-Diaminopyrimidine nucleoside triphosphate <=> 2,5-Diamino-6-(5'-triphosphoryl-3',4'-trihydroxy-2'-oxopentyl)-amino-4-oxopyrimidine (R05048, EC 3.5.4.16). Catalysed by GTP cyclohydrolase IA: folE.
(4) 2,5-Diamino-6-(5'-triphosphoryl-3',4'-trihydroxy-2'-oxopentyl)-amino-4-oxopyrimidine => 7,8-Dihydroneopterin 3'-triphosphate. 7,8-Dihydroneopterin 3'-triphosphate + H2O <=> 2,5-Diamino-6-(5'-triphosphoryl-3',4'-trihydroxy-2'-oxopentyl)-amino-4-oxopyrimidine (R04639, EC 3.5.4.16). Catalysed by GTP cyclohydrolase IA: folE.
(5) 7,8-Dihydroneopterin 3'-triphosphate => Dihydroneopterin phosphate. Reaction R04638. No gene is listed for this step.
(6) Dihydroneopterin phosphate => 7,8-Dihydroneopterin. Reaction R04621. No gene is listed for this step.
(7) 7,8-Dihydroneopterin => 6-(Hydroxymethyl)-7,8-dihydropterin. 7,8-Dihydroneopterin <=> Glycolaldehyde + 6-(Hydroxymethyl)-7,8-dihydropterin (R03504, EC 4.1.2.25). Catalysed by 7,8-dihydroneopterin aldolase/epimerase/oxygenase: folX (CDBH8_1964).
(8) 6-(Hydroxymethyl)-7,8-dihydropterin => 6-Hydroxymethyl-7,8-dihydropterin diphosphate. ATP + 6-(Hydroxymethyl)-7,8-dihydropterin <=> AMP + 6-Hydroxymethyl-7,8-dihydropterin diphosphate (R03503, EC 2.7.6.3). Catalysed by 2-amino-4-hydroxy-6-hydroxymethyldihydropteridine diphosphokinase: folK (CDBH8_1963).
(9) From the product of step 7: 6-(Hydroxymethyl)-7,8-dihydropterin => Dihydropteroate. 6-(Hydroxymethyl)-7,8-dihydropterin + 4-Aminobenzoate <=> Dihydropteroate + H2O (R03066, EC 2.5.1.15). Catalysed by dihydropteroate synthase: CDBH8_1965; dihydropteroate synthase type 1: sul1 (CDBH8_0910), sulI (CDBH8_2293).
(10) From the product of step 8: 6-Hydroxymethyl-7,8-dihydropterin diphosphate => Dihydropteroate. 6-Hydroxymethyl-7,8-dihydropterin diphosphate + 4-Aminobenzoate <=> Diphosphate + Dihydropteroate (R03067, EC 2.5.1.15). Catalysed by dihydropteroate synthase: CDBH8_1965; dihydropteroate synthase type 1: sul1, sulI.
(11) Dihydropteroate => Dihydrofolate. ATP + Dihydropteroate + L-Glutamate <=> ADP + Orthophosphate + Dihydrofolate (R02237, EC 6.3.2.12, 6.3.2.17). Catalysed by dihydrofolate synthase / folylpolyglutamate synthase: folC (CDBH8_1757).
(12) Dihydrofolate <=> Tetrahydrofolate. Tetrahydrofolate + NAD+ <=> Dihydrofolate + NADH + H+ (R00936, EC 1.5.1.3). Catalysed by dihydrofolate reductase: CDBH8_0781. Alternatively: Tetrahydrofolate + NADP+ <=> Dihydrofolate + NADPH + H+ (R00939, EC 1.5.1.3). Catalysed by dihydrofolate reductase: CDBH8_0781.

[Further reactions]
* GTP => 2,5-Diamino-6-(5-phospho-D-ribosylamino)pyrimidin-4(3H)-one. GTP + 4 H2O <=> Formate + 2,5-Diamino-6-(5-phospho-D-ribosylamino)pyrimidin-4(3H)-one + 2 Orthophosphate (R00425, EC 3.5.4.25). Catalysed by 3,4-dihydroxy 2-butanone 4-phosphate synthase / GTP cyclohydrolase II: ribA (CDBH8_1294).
* GTP => (8S)-3',8-Cyclo-7,8-dihydroguanosine 5'-triphosphate. GTP + S-Adenosyl-L-methionine + Reduced acceptor <=> (8S)-3',8-Cyclo-7,8-dihydroguanosine 5'-triphosphate + 5'-Deoxyadenosine + L-Methionine + Acceptor (R09394, EC 4.1.99.22). Catalysed by GTP 3',8-cyclase: moaA (CDBH8_0446).
* (8S)-3',8-Cyclo-7,8-dihydroguanosine 5'-triphosphate => Precursor Z. (8S)-3',8-Cyclo-7,8-dihydroguanosine 5'-triphosphate + H2O <=> Precursor Z + Diphosphate (R11372, EC 4.6.1.17). Catalysed by cyclic pyranopterin monophosphate synthase: moaC (CDBH8_0444).
* Adenylated molybdopterin => Molybdoenzyme molybdenum cofactor. Adenylated molybdopterin + Molybdate <=> Molybdoenzyme molybdenum cofactor + AMP + H2O (R09735, EC 2.10.1.1). Catalysed by molybdopterin molybdotransferase: moeA2 (CDBH8_0445), moeA1 (CDBH8_0821).
* 7,8-Dihydroneopterin => 7,8-Dihydroxanthopterin. 7,8-Dihydroneopterin + Oxygen <=> 7,8-Dihydroxanthopterin + Formate + Glycolaldehyde (R11037, EC 1.13.11.81). Catalysed by 7,8-dihydroneopterin aldolase/epimerase/oxygenase: folX.
* 7,8-Dihydroneopterin <=> 7,8-Dihydromonapterin (R11073, EC 5.1.99.8). Catalysed by 7,8-dihydroneopterin aldolase/epimerase/oxygenase: folX.
* Dihydrofolate <=> Folate. Dihydrofolate + NAD+ <=> Folate + NADH + H+ (R02235, EC 1.5.1.3). Catalysed by dihydrofolate reductase: CDBH8_0781.
* Folate => Tetrahydrofolate. Tetrahydrofolate + 2 NAD+ <=> Folate + 2 NADH + 2 H+ (R00937, EC 1.5.1.3). Catalysed by dihydrofolate reductase: CDBH8_0781.
* Tetrahydrofolate <=> THF-L-glutamate. ATP + Tetrahydrofolate + L-Glutamate <=> ADP + Orthophosphate + THF-L-glutamate (R00942, EC 6.3.2.17). Catalysed by dihydrofolate synthase / folylpolyglutamate synthase: folC.
* Folate => Tetrahydrofolate. Tetrahydrofolate + 2 NADP+ <=> Folate + 2 NADPH + 2 H+ (R00940, EC 1.5.1.3). Catalysed by dihydrofolate reductase: CDBH8_0781.
* Dihydrofolate <=> Folate. Dihydrofolate + NADP+ <=> Folate + NADPH + H+ (R02236, EC 1.5.1.3). Catalysed by dihydrofolate reductase: CDBH8_0781.
* 7,8-Dihydrobiopterin => Tetrahydrobiopterin. Tetrahydrobiopterin + NADP+ <=> 7,8-Dihydrobiopterin + NADPH + H+ (R11765, EC 1.5.1.3). Catalysed by dihydrofolate reductase: CDBH8_0781.
* Chorismate => 4-Amino-4-deoxychorismate. Chorismate + L-Glutamine <=> 4-Amino-4-deoxychorismate + L-Glutamate (R01716, EC 2.6.1.85). Catalysed by para-aminobenzoate synthetase: pabB (CDBH8_1762).
* 4-Amino-4-deoxychorismate => 4-Aminobenzoate. 4-Amino-4-deoxychorismate <=> 4-Aminobenzoate + Pyruvate (R05553, EC 4.1.3.38). Catalysed by 4-amino-4-deoxychorismate lyase: CDBH8_1887.
* THF-polyglutamate <=> THF-polyglutamate. ATP + THF-polyglutamate(n) + L-Glutamate <=> ADP + Orthophosphate + THF-polyglutamate(n+1) (R04241, EC 6.3.2.17). Catalysed by dihydrofolate synthase / folylpolyglutamate synthase: folC.
